# Cardiolipin Biosynthesis CL(12:0/i-17:0/20:0/i-21:0) (PW270629)

Organism: Mus musculus
Category: Metabolic
Propagated by homology from PW196134

## Description
Cardiolipin (CL) is an important component of the inner mitochondrial membrane where it constitutes about 20% of the total lipid composition. It is essential for the optimal function of numerous enzymes that are involved in mitochondrial energy metabolism (Wikipedia). Cardiolipin biosynthesis occurs mainly in the mitochondria, but there also exists an alternative synthesis route for CDP-diacylglycerol that takes place in the endoplasmic reticulum. This second route may supplement this pathway. All membrane-localized enzymes are coloured dark green in the image. First, dihydroxyacetone phosphate (or glycerone phosphate) from glycolysis is used by the cytosolic enzyme glycerol-3-phosphate dehydrogenase [NAD(+)] to synthesize sn-glycerol 3-phosphate. Second, the mitochondrial outer membrane enzyme glycerol-3-phosphate acyltransferase esterifies an acyl-group to the sn-1 position of sn-glycerol 3-phosphate to form 1-acyl-sn-glycerol 3-phosphate (lysophosphatidic acid or LPA). Third, the enzyme 1-acyl-sn-glycerol-3-phosphate acyltransferase converts LPA into phosphatidic acid (PA or 1,2-diacyl-sn-glycerol 3-phosphate) by esterifying an acyl-group to the sn-2 position of the glycerol backbone. PA is then transferred to the inner mitochondrial membrane to continue cardiolipin synthesis. Fourth, magnesium-dependent phosphatidate cytidylyltransferase catalyzes the conversion of PA into CDP-diacylglycerol. Fifth, CDP-diacylglycerol--glycerol-3-phosphate 3-phosphatidyltransferase synthesizes phosphatidylglycerophosphate (PGP). Sixth, phosphatidylglycerophosphatase and protein-tyrosine phosphatase dephosphorylates PGP to form phosphatidylglycerol (PG). Last, cardiolipin synthase catalyzes the synthesis of cardiolipin by transferring a phosphatidyl group from a second CDP-diacylglycerol to PG. It requires a divalent metal cation cofactor.